Thiamine metabolism - Aliivibrio fischeri ES114
KEGG pathway vfi00730
Organism: Aliivibrio fischeri ES114 (Prokaryotes > Bacteria > other Gammaproteobacteria > Aliivibrio)
Derived from the reference map by orthology, which does not show that the pathway is active here.
Class: Metabolism > Metabolism of cofactors and vitamins

Thiamine biosynthesis, prokaryotes, AIR (+ DXP/tyrosine) => TMP/TPP (module M00127, complete in this genome):
(1) Sulfur-carrier protein => Adenylyl-[sulfur-carrier protein]. Sulfur-carrier protein + ATP <=> Adenylyl-[sulfur-carrier protein] + Diphosphate (R07459, EC 2.7.7.73). Catalysed by sulfur carrier protein ThiS adenylyltransferase: thiF (VF_0034).
(2) Adenylyl-[sulfur-carrier protein] => Thiocarboxy-[sulfur-carrier protein]. [Enzyme]-S-sulfanylcysteine + Adenylyl-[sulfur-carrier protein] + Reduced acceptor <=> AMP + Thiocarboxy-[sulfur-carrier protein] + [Enzyme]-cysteine + Acceptor (R07461, EC 2.8.1.4). Catalysed by tRNA uracil 4-sulfurtransferase: thiI (VF_0716).
(3) New starting compound: L-Tyrosine => Iminoglycine. L-Tyrosine + S-Adenosyl-L-methionine + Reduced acceptor <=> Iminoglycine + 4-Cresol + 5'-Deoxyadenosine + L-Methionine + Acceptor (R10246, EC 4.1.99.19). Catalysed by 2-iminoacetate synthase: thiH (VF_0036).
(4) 1-Deoxy-D-xylulose 5-phosphate + Iminoglycine + Thiocarboxy-[sulfur-carrier protein] => 2-[(2R,5Z)-2-Carboxy-4-methylthiazol-5(2H)-ylidene]ethyl phosphate. 1-Deoxy-D-xylulose 5-phosphate + Iminoglycine + Thiocarboxy-[sulfur-carrier protein] <=> 2-[(2R,5Z)-2-Carboxy-4-methylthiazol-5(2H)-ylidene]ethyl phosphate + Sulfur-carrier protein + 2 H2O (R10247, EC 2.8.1.10). Catalysed by thiazole synthase: thiG (VF_0035).
(5) 2-[(2R,5Z)-2-Carboxy-4-methylthiazol-5(2H)-ylidene]ethyl phosphate => 2-(2-Carboxy-4-methylthiazol-5-yl)ethyl phosphate. Reaction R09977. No gene is listed for this step.
(6) New starting compound: Aminoimidazole ribotide => 4-Amino-2-methyl-5-(phosphooxymethyl)pyrimidine. Aminoimidazole ribotide + S-Adenosyl-L-methionine <=> 4-Amino-2-methyl-5-(phosphooxymethyl)pyrimidine + 5'-Deoxyadenosine + L-Methionine + Formate + CO (R03472, EC 4.1.99.17). Catalysed by phosphomethylpyrimidine synthase: thiC (VF_0032).
(7) 4-Amino-2-methyl-5-(phosphooxymethyl)pyrimidine => 4-Amino-5-hydroxymethyl-2-methylpyrimidine diphosphate. ATP + 4-Amino-2-methyl-5-(phosphooxymethyl)pyrimidine <=> ADP + 4-Amino-5-hydroxymethyl-2-methylpyrimidine diphosphate (R04509, EC 2.7.4.7). Catalysed by hydroxymethylpyrimidine/phosphomethylpyrimidine kinase: thiD (VF_A0316).
(8) 4-Amino-5-hydroxymethyl-2-methylpyrimidine diphosphate + 2-(2-Carboxy-4-methylthiazol-5-yl)ethyl phosphate => Thiamin monophosphate. 4-Amino-5-hydroxymethyl-2-methylpyrimidine diphosphate + 2-(2-Carboxy-4-methylthiazol-5-yl)ethyl phosphate <=> Thiamin monophosphate + Diphosphate + CO2 (R10712, EC 2.5.1.3). Catalysed by thiamine-phosphate pyrophosphorylase: thiE (VF_0033), VF_A0322.
(9) Thiamin monophosphate => Thiamin diphosphate. ATP + Thiamin monophosphate <=> ADP + Thiamin diphosphate (R00617, EC 2.7.4.16). Catalysed by thiamine-monophosphate kinase: thiL (VF_0705).

Thiamine salvage pathway, HMP/HET => TMP (module M00899, complete in this genome):
(1) 5-(2-Hydroxyethyl)-4-methylthiazole => 4-Methyl-5-(2-phosphooxyethyl)thiazole. ATP + 5-(2-Hydroxyethyl)-4-methylthiazole <=> ADP + 4-Methyl-5-(2-phosphooxyethyl)thiazole (R04448, EC 2.7.1.50). Catalysed by hydroxyethylthiazole kinase: thiM (VF_A0321).
(2) New starting compound: 4-Amino-5-hydroxymethyl-2-methylpyrimidine => 4-Amino-2-methyl-5-(phosphooxymethyl)pyrimidine. ATP + 4-Amino-5-hydroxymethyl-2-methylpyrimidine <=> ADP + 4-Amino-2-methyl-5-(phosphooxymethyl)pyrimidine (R03471, EC 2.7.1.49). Catalysed by hydroxymethylpyrimidine/phosphomethylpyrimidine kinase: thiD.
(3) 4-Amino-2-methyl-5-(phosphooxymethyl)pyrimidine => 4-Amino-5-hydroxymethyl-2-methylpyrimidine diphosphate. Reaction R04509 (thiD), as in step 7 of module M00127.
(4) 4-Amino-5-hydroxymethyl-2-methylpyrimidine diphosphate + 4-Methyl-5-(2-phosphooxyethyl)thiazole => Thiamin monophosphate. 4-Amino-5-hydroxymethyl-2-methylpyrimidine diphosphate + 4-Methyl-5-(2-phosphooxyethyl)thiazole <=> Diphosphate + Thiamin monophosphate (R03223, EC 2.5.1.3). Catalysed by thiamine-phosphate pyrophosphorylase: thiE, VF_A0322.

Further reactions:
Thiamin monophosphate => Thiamine. Thiamin monophosphate + H2O <=> Thiamine + Orthophosphate (R02135, EC 3.1.3.100). Catalysed by ribosome biogenesis GTPase / thiamine phosphate phosphatase: rsgA (VF_2330), VF_A0018.
Thiamin diphosphate => Thiamin monophosphate. Thiamin diphosphate + H2O <=> Thiamin monophosphate + Orthophosphate (R00615, EC 3.6.1.-). Catalysed by ribosome biogenesis GTPase / thiamine phosphate phosphatase: rsgA, VF_A0018.
Thiamin diphosphate => Thiamin triphosphate. Thiamin diphosphate + ADP <=> Thiamin triphosphate + AMP (R11319, EC 2.7.4.3). Catalysed by adenylate kinase: adk (VF_0793).
Thiamine => 4-Amino-5-hydroxymethyl-2-methylpyrimidine + 5-(2-Hydroxyethyl)-4-methylthiazole. Thiamine + H2O <=> 4-Amino-5-hydroxymethyl-2-methylpyrimidine + 5-(2-Hydroxyethyl)-4-methylthiazole + H+ (R02133, EC 3.5.99.2). Catalysed by thiaminase (transcriptional activator TenA): VF_A0320.
4-Amino-5-aminomethyl-2-methylpyrimidine => 4-Amino-5-hydroxymethyl-2-methylpyrimidine. 4-Amino-5-aminomethyl-2-methylpyrimidine + H2O <=> 4-Amino-5-hydroxymethyl-2-methylpyrimidine + Ammonia (R09993, EC 3.5.99.2). Catalysed by thiaminase (transcriptional activator TenA): VF_A0320.
D-Glyceraldehyde 3-phosphate + Pyruvate => 1-Deoxy-D-xylulose 5-phosphate. Pyruvate + D-Glyceraldehyde 3-phosphate <=> 1-Deoxy-D-xylulose 5-phosphate + CO2 (R05636, EC 2.2.1.7). Catalysed by 1-deoxy-D-xylulose-5-phosphate synthase: dxs (VF_0711).
[Enzyme]-cysteine + L-Cysteine => [Enzyme]-S-sulfanylcysteine. [Enzyme]-cysteine + L-Cysteine <=> [Enzyme]-S-sulfanylcysteine + L-Alanine (R07460, EC 2.8.1.7). Catalysed by cysteine desulfurase: iscS (VF_0617).

Modules complete in this genome:
Thiamine biosynthesis, prokaryotes, AIR (+ DXP/tyrosine) => TMP/TPP (M00127)
Thiamine salvage pathway, HMP/HET => TMP (M00899)
